Cysteine and methionine metabolism in Lacticaseibacillus rhamnosus
Subsystem of Lactobacillus rhamnosus strain 186_LRHA (Tjmoutinho/Lactobacillus), a genome-scale metabolic model of Lacticaseibacillus rhamnosus. It holds 9 reactions and 12 genes.
The model file names no subsystems; reactions are grouped by the subsystem or pathway that their identifiers have in BiGG, VMH, KEGG or MetaCyc, so a group may be only a fragment of its pathway.

- H2O + 5-Methylthioadenosine ⇌ Adenine + 5-Methylthio-D-ribose in the cytosol. Methylthioadenosine methylthioribohydrolase (EC 3.2.2.16, 3.2.2.9), encoded by 47715__SBML_DOTeSBML_DOT__peg_._1206 and 47715__SBML_DOTeSBML_DOT__peg_._1206.
- H2O + S-Adenosyl-homocysteine ⇌ Adenine + S-Ribosylhomocysteine in the cytosol. S-Adenosyl-L-homocysteine homocysteinylribohydrolase (EC 3.2.2.9), encoded by 47715__SBML_DOTeSBML_DOT__peg_._1206 and 47715__SBML_DOTeSBML_DOT__peg_._1206.
- Homocysteine + 5-Methyltetrahydropteroyltri-L-glutamate ⇌ L-Methionine + Tetrahydropteroyltri-L-glutamate in the cytosol. 5-Methyltetrahydropteroyltri-L-glutamate:L-homocysteine S-methyltransferase (EC 2.1.1.14), encoded by 47715__SBML_DOTeSBML_DOT__peg_._681.
- H2O + ATP + L-Methionine → Phosphate + PPi + S-Adenosyl-L-methionine + H+ in the cytosol. ATP:L-methionine S-adenosyltransferase (EC 2.5.1.6), encoded by 47715__SBML_DOTeSBML_DOT__peg_._1263.
- L-Glutamate + 4-methylthio 2-oxobutyrate ⇌ 2-Oxoglutarate + L-Methionine in the cytosol. 2-keto-4-methylthiobutyrate transamination (EC 2.6.1.5, 2.6.1.57), encoded by 47715__SBML_DOTeSBML_DOT__peg_._2270.
- NAD + 3-Mercaptolactate ⇌ NADH + H+ + Mercaptopyruvate in the cytosol. 3-Mercaptolactate:NAD+ oxidoreductase (EC 1.1.1.27), encoded by 47715__SBML_DOTeSBML_DOT__peg_._1365 or 47715__SBML_DOTeSBML_DOT__peg_._2408 or 47715__SBML_DOTeSBML_DOT__peg_._257 or 47715__SBML_DOTeSBML_DOT__peg_._671.
- Succinyl-CoA + L-Homoserine → CoA + O-Succinyl-L-homoserine in the cytosol. Succinyl-CoA:L-homoserine O-succinyltransferase (EC 2.3.1.46), encoded by 47715__SBML_DOTeSBML_DOT__peg_._1712.
- H2S + O-Acetyl-L-serine → Acetate + L-Cysteine in the cytosol. O3-acetyl-L-serine:hydrogen-sulfide 2-amino-2-carboxyethyltransferase (EC 2.5.1.47, 2.5.1.65), encoded by 47715__SBML_DOTeSBML_DOT__peg_._1711.
- H2O + L-Cysteine → NH3 + Pyruvate + H+ + H2S in the cytosol. L-Cysteine hydrogen-sulfide-lyase (deaminating; pyruvate-forming) (EC 4.1.99.1, 4.4.1.1, 4.4.1.28), encoded by 47715__SBML_DOTeSBML_DOT__peg_._1708 or 47715__SBML_DOTeSBML_DOT__peg_._1246.

Genes: 47715__SBML_DOTeSBML_DOT__peg_._1206, 47715__SBML_DOTeSBML_DOT__peg_._1711, 47715__SBML_DOTeSBML_DOT__peg_._681, 47715__SBML_DOTeSBML_DOT__peg_._1708, 47715__SBML_DOTeSBML_DOT__peg_._1246, 47715__SBML_DOTeSBML_DOT__peg_._1263, 47715__SBML_DOTeSBML_DOT__peg_._1365, 47715__SBML_DOTeSBML_DOT__peg_._2408, 47715__SBML_DOTeSBML_DOT__peg_._257, 47715__SBML_DOTeSBML_DOT__peg_._671, 47715__SBML_DOTeSBML_DOT__peg_._2270, 47715__SBML_DOTeSBML_DOT__peg_._1712